A KEGG organism pathway
Organism: Peribacillus asahii (Prokaryotes > Bacteria > Bacilli > Peribacillus) (part 5 of 8)
Derived from the reference map by orthology, which does not show that the pathway is active here.

Reaction sequence 64
Step 6: 2-Hydroxy-6-ketononatrienedioate <=> 2-Hydroxy-2,4-pentadienoate. 2-Hydroxy-6-ketononatrienedioate + H2O <=> 2-Hydroxy-2,4-pentadienoate + Fumarate (R06789, EC 3.7.1.14). Catalysed by 2-hydroxy-6-oxonona-2,4-dienedioate hydrolase: mhpC (BAOM_4650).
Step 7: 2-Hydroxy-2,4-pentadienoate <=> 4-Hydroxy-2-oxopentanoate. Reaction R02601 (mhpD), as in step 5 of reaction sequence 55.
Step 8: 4-Hydroxy-2-oxopentanoate <=> Acetaldehyde. Reaction R00750 (BAOM_2840, BAOM_4656), as in step 6 of reaction sequence 55.
Step 9: Acetaldehyde <=> Acetyl-CoA. Reaction R00228 (BAOM_3170), as in step 7 of reaction sequence 55.

Reaction sequence 65 (genes listed for only part of it)
Step 1: L-Methionine <=> S-Adenosyl-L-methionine. Orthophosphate + Diphosphate + S-Adenosyl-L-methionine <=> ATP + L-Methionine + H2O (R00177, EC 2.5.1.6). Catalysed by S-adenosylmethionine synthetase: metK (BAOM_4201).
Step 2: S-Adenosyl-L-methionine <=> S-Adenosyl-L-homocysteine. Reaction R10404. No gene is listed for this step.
Step 3: S-Adenosyl-L-homocysteine <=> S-Ribosyl-L-homocysteine. S-Adenosyl-L-homocysteine + H2O <=> S-Ribosyl-L-homocysteine + Adenine (R00194, EC 3.2.2.9). Catalysed by adenosylhomocysteine nucleosidase: mtnN (BAOM_3880).
Step 4: S-Ribosyl-L-homocysteine <=> L-Homocysteine. S-Ribosyl-L-homocysteine <=> (S)-4,5-Dihydroxypentane-2,3-dione + L-Homocysteine (R01291, EC 4.4.1.21). Catalysed by S-ribosylhomocysteine lyase: luxS (BAOM_4213).
Step 5: L-Homocysteine <=> L-Cystathionine. O-Acetyl-L-serine + L-Homocysteine <=> L-Cystathionine + Acetate (R10305, EC 2.5.1.134). Catalysed by cystathionine beta-synthase (O-acetyl-L-serine): mccA (BAOM_3879).
Step 6: L-Cystathionine <=> L-Cysteine. L-Cystathionine + H2O <=> L-Cysteine + Ammonia + 2-Oxobutanoate (R01001, EC 4.4.1.1). Catalysed by cystathionine gamma-lyase / homocysteine desulfhydrase: mccB (BAOM_3878).

Reaction sequence 66 (genes listed for only part of it)
Step 1: UDP <=> dUDP. Reaction R02018 (BAOM_0882, BAOM_2948, BAOM_2951, BAOM_3748, BAOM_3749, BAOM_0881, BAOM_2107, BAOM_2944, BAOM_2945), as in step 7 of reaction sequence 18.
Step 2: dUDP <=> dUTP. Reaction R02331 (BAOM_3530), as in step 8 of reaction sequence 18.
Step 3: dUTP <=> dUMP. Reaction R02100. No gene is listed for this step.
Step 4: dUMP <=> dTMP. dUMP + 5,10-Methylenetetrahydrofolate <=> Dihydrofolate + dTMP (R02101, EC 2.1.1.45). Catalysed by thymidylate synthase: thyA (BAOM_2936), thyA (BAOM_3369).
Step 5: dTMP <=> dTDP. ATP + dTMP <=> ADP + dTDP (R02094, EC 2.7.4.9). Catalysed by dTMP kinase: BAOM_0034.
Step 6: dTDP <=> dTTP. ATP + dTDP <=> ADP + dTTP (R02093, EC 2.7.4.6). Catalysed by nucleoside-diphosphate kinase: BAOM_3530.

Reaction sequence 67 (genes listed for only part of it)
Step 1: L-Tyrosine <=> 3-(4-Hydroxyphenyl)pyruvate. L-Tyrosine + 2-Oxoglutarate <=> 3-(4-Hydroxyphenyl)pyruvate + L-Glutamate (R00734, EC 2.6.1.1, 2.6.1.9). Catalysed by aspartate aminotransferase: aspB (BAOM_3498); histidinol-phosphate aminotransferase: hisC.
Step 2: 3-(4-Hydroxyphenyl)pyruvate <=> Homogentisate. 3-(4-Hydroxyphenyl)pyruvate + Oxygen <=> Homogentisate + CO2 (R02521, EC 1.13.11.27). Catalysed by 4-hydroxyphenylpyruvate dioxygenase: BAOM_0887, BAOM_4380.
Step 3: Homogentisate <=> 4-Maleylacetoacetate. Homogentisate + Oxygen <=> 4-Maleylacetoacetate (R02519, EC 1.13.11.5). Catalysed by homogentisate 1,2-dioxygenase: BAOM_0797, BAOM_0884, BAOM_4377.
Step 4: 4-Maleylacetoacetate <=> 4-Fumarylacetoacetate. Reaction R03181. No gene is listed for this step.
Step 5: 4-Fumarylacetoacetate <=> Acetoacetate + Fumarate. Acetoacetate + Fumarate <=> 4-Fumarylacetoacetate + H2O (R01364, EC 3.7.1.2). Catalysed by fumarylacetoacetase: BAOM_0796, BAOM_0885, BAOM_4378.

Reaction sequence 68 (genes listed for only part of it)
Step 1: Xanthine <=> Urate. Reaction R02103 or R02107. No gene is listed for this step.
Step 2: Urate <=> 5-Hydroxyisourate. Urate + NADH + H+ + Oxygen <=> 5-Hydroxyisourate + NAD+ + H2O (R09514, EC 1.14.13.113). Catalysed by FAD-dependent urate hydroxylase: BAOM_5064.
Step 3: 5-Hydroxyisourate <=> 5-Hydroxy-2-oxo-4-ureido-2,5-dihydro-1H-imidazole-5-carboxylate. 5-Hydroxyisourate + H2O <=> 5-Hydroxy-2-oxo-4-ureido-2,5-dihydro-1H-imidazole-5-carboxylate (R06601, EC 3.5.2.17). Catalysed by 5-hydroxyisourate hydrolase: BAOM_0858.
Step 4: 5-Hydroxy-2-oxo-4-ureido-2,5-dihydro-1H-imidazole-5-carboxylate <=> (S)-Allantoin. 5-Hydroxy-2-oxo-4-ureido-2,5-dihydro-1H-imidazole-5-carboxylate <=> (S)-Allantoin + CO2 (R06604, EC 4.1.1.97). Catalysed by 2-oxo-4-hydroxy-4-carboxy-5-ureidoimidazoline decarboxylase: BAOM_0859.
Step 5: (S)-Allantoin <=> Allantoate. (S)-Allantoin + H2O <=> Allantoate (R02425, EC 3.5.2.5). Catalysed by allantoinase: allB (BAOM_0865).
Step 6: Allantoate <=> Urea. Reaction R02422. No gene is listed for this step.

Reaction sequence 69 (genes listed for only part of it)
Step 1: Acetyl-CoA <=> Acetoacetyl-CoA. Reaction R00238 (BAOM_0261, BAOM_1351, BAOM_1763, BAOM_1844, BAOM_2181, BAOM_2189, BAOM_2856, BAOM_4770, BAOM_4901, BAOM_2062, BAOM_4517), as in step 28 of reaction sequence 2.
Step 2: Acetoacetyl-CoA + Acetyl-CoA <=> (S)-3-Hydroxy-3-methylglutaryl-CoA. (S)-3-Hydroxy-3-methylglutaryl-CoA + CoA <=> Acetyl-CoA + H2O + Acetoacetyl-CoA (R01978, EC 2.3.3.10). Catalysed by hydroxymethylglutaryl-CoA synthase: BAOM_2188.
Step 3: (S)-3-Hydroxy-3-methylglutaryl-CoA <=> Acetoacetate + Acetyl-CoA. Reaction R01360 (BAOM_1930, BAOM_2180), as in step 8 of reaction sequence 60.
Step 4: Acetoacetate <=> (R)-3-Hydroxybutanoate. (R)-3-Hydroxybutanoate + NAD+ <=> Acetoacetate + NADH + H+ (R01361, EC 1.1.1.30). Catalysed by 3-hydroxybutyrate dehydrogenase: BAOM_1753, BAOM_3313, BAOM_5077.
Step 5: From the product of step 3: Acetoacetate <=> Acetone. Reaction R01366. No gene is listed for this step.

Reaction sequence 70 (genes listed for only part of it)
Step 1: AMP <=> IMP. Reaction R00181. No gene is listed for this step.
Step 2: IMP <=> Inosine. IMP + H2O <=> Inosine + Orthophosphate (R01126, EC 3.1.3.5). Catalysed by 5'-nucleotidase: BAOM_0695, BAOM_2121, BAOM_4499.
Step 3: From the substrate of step 1: AMP <=> Adenosine. AMP + H2O <=> Adenosine + Orthophosphate (R00183, EC 3.1.3.5). Catalysed by 5'-nucleotidase: BAOM_0695, BAOM_2121, BAOM_4499.
Step 4: Adenosine <=> Inosine. Adenosine + H2O <=> Inosine + Ammonia (R01560, EC 3.5.4.4). Catalysed by purine-nucleoside/S-methyl-5'-thioadenosine phosphorylase / adenosine deaminase: yfiH (BAOM_1573).
Step 5: Inosine <=> Hypoxanthine. Inosine + Orthophosphate <=> Hypoxanthine + alpha-D-Ribose 1-phosphate (R01863, EC 2.4.2.1). Catalysed by purine-nucleoside phosphorylase: punA (BAOM_3597); purine-nucleoside phosphorylase: deoD (BAOM_3229); purine-nucleoside/S-methyl-5'-thioadenosine phosphorylase / adenosine deaminase: yfiH; purine/pyrimidine-nucleoside phosphorylase: BAOM_0258.
Step 6: Hypoxanthine <=> Xanthine. Reaction R01768 or R01769. No gene is listed for this step.
Step 7: Xanthine <=> Urate. Reaction R02103 or R02107. No gene is listed for this step.

Reaction sequence 71
Step 1: Chorismate <=> Prephenate (R01715, EC 5.4.99.5). Catalysed by chorismate mutase: aroH (BAOM_3526); chorismate mutase: BAOM_3953; 3-deoxy-7-phosphoheptulonate synthase / chorismate mutase: aroG.
Step 2: Prephenate <=> Phenylpyruvate. Prephenate <=> Phenylpyruvate + H2O + CO2 (R01373, EC 4.2.1.51). Catalysed by prephenate dehydratase: pheA2 (BAOM_3952).
Step 3: Phenylpyruvate <=> L-Phenylalanine. L-Phenylalanine + 2-Oxoglutarate <=> Phenylpyruvate + L-Glutamate (R00694, EC 2.6.1.1, 2.6.1.9). Catalysed by aspartate aminotransferase: aspB; histidinol-phosphate aminotransferase: hisC.

Reaction sequence 72 (genes listed for only part of it)
Step 1: Tetrahydrofolate <=> 5,10-Methylenetetrahydrofolate. 5,10-Methylenetetrahydrofolate + Glycine + H2O <=> Tetrahydrofolate + L-Serine (R00945, EC 2.1.2.1). Catalysed by glycine hydroxymethyltransferase: glyA (BAOM_4873).
Step 2: 5,10-Methylenetetrahydrofolate <=> 5,10-Methenyltetrahydrofolate. 5,10-Methylenetetrahydrofolate + NADP+ <=> 5,10-Methenyltetrahydrofolate + NADPH (R01220, EC 1.5.1.5). Catalysed by methylenetetrahydrofolate dehydrogenase (NADP+) / methenyltetrahydrofolate cyclohydrolase: folD (BAOM_3663).
Step 3: 5,10-Methenyltetrahydrofolate <=> 10-Formyltetrahydrofolate. 5,10-Methenyltetrahydrofolate + H2O <=> 10-Formyltetrahydrofolate + H+ (R01655, EC 3.5.4.9). Catalysed by methylenetetrahydrofolate dehydrogenase (NADP+) / methenyltetrahydrofolate cyclohydrolase: folD.
Step 4: 10-Formyltetrahydrofolate <=> Tetrahydrofolate. Reaction R00943. No gene is listed for this step.

Reaction sequence 73
Step 1: Propanoyl-CoA <=> (S)-Methylmalonyl-CoA. ATP + Propanoyl-CoA + HCO3- <=> ADP + Orthophosphate + (S)-Methylmalonyl-CoA (R01859, EC 6.4.1.3). Catalysed by propionyl-CoA carboxylase beta subunit: BAOM_3633.
Step 2: (S)-Methylmalonyl-CoA <=> (R)-Methylmalonyl-CoA. (R)-Methylmalonyl-CoA <=> (S)-Methylmalonyl-CoA (R02765, EC 5.1.99.1). Catalysed by methylmalonyl-CoA/ethylmalonyl-CoA epimerase: BAOM_3634.
Step 3: (R)-Methylmalonyl-CoA <=> Succinyl-CoA (R00833, EC 5.4.99.2). Catalysed by methylmalonyl-CoA mutase: BAOM_3642, BAOM_3643.

Reaction sequence 74 (genes listed for only part of it)
Step 1: Pyruvate <=> (R)-2-Methylmalate. Reaction R07399. No gene is listed for this step.
Step 2: (R)-2-Methylmalate <=> 2-Methylmaleate. (R)-2-Methylmalate <=> 2-Methylmaleate + H2O (R03896, EC 4.2.1.35). Catalysed by 3-isopropylmalate/(R)-2-methylmalate dehydratase large subunit: leuC; 3-isopropylmalate/(R)-2-methylmalate dehydratase small subunit: BAOM_4008.
Step 3: 2-Methylmaleate <=> D-erythro-3-Methylmalate. 2-Methylmaleate + H2O <=> D-erythro-3-Methylmalate (R03898, EC 4.2.1.35). Catalysed by 3-isopropylmalate/(R)-2-methylmalate dehydratase large subunit: leuC; 3-isopropylmalate/(R)-2-methylmalate dehydratase small subunit: BAOM_4008.
Step 4: D-erythro-3-Methylmalate <=> 2-Oxobutanoate. 2-Oxobutanoate + CO2 + NADH + H+ <=> D-erythro-3-Methylmalate + NAD+ (R00994, EC 1.1.1.85). Catalysed by 3-isopropylmalate dehydrogenase: leuB.

Reaction sequence 75 (genes listed for only part of it)
Step 1: Cyclohexane-1-carboxylate <=> Cyclohexane-1-carbonyl-CoA. Cyclohexane-1-carboxylate + CoA + ATP <=> Cyclohexane-1-carbonyl-CoA + AMP + Diphosphate (R05620, EC 6.2.1.-). Catalysed by cyclohexanecarboxylate-CoA ligase: aliA (BAOM_1370).
Step 2: Cyclohexane-1-carbonyl-CoA <=> Cyclohex-1-ene-1-carbonyl-CoA. Cyclohexane-1-carbonyl-CoA + Acceptor <=> Cyclohex-1-ene-1-carbonyl-CoA + Reduced acceptor (R05619, EC 1.3.-.-). Catalysed by cyclohexanecarboxyl-CoA dehydrogenase: aliB (BAOM_1368).
Step 3: Cyclohex-1-ene-1-carbonyl-CoA <=> 2-Hydroxycyclohexane-1-carbonyl-CoA. Reaction R05600. No gene is listed for this step.
Step 4: 2-Hydroxycyclohexane-1-carbonyl-CoA <=> 2-Oxocyclohexane-1-carbonyl-CoA. 2-Hydroxycyclohexane-1-carbonyl-CoA + NAD+ <=> 2-Oxocyclohexane-1-carbonyl-CoA + NADH + H+ (R05582, EC 1.1.1.-). Catalysed by 2-hydroxycyclohexanecarboxyl-CoA dehydrogenase: badH (BAOM_1371), fabG (BAOM_1372).
Step 5: 2-Oxocyclohexane-1-carbonyl-CoA <=> Pimeloyl-CoA. Reaction R05592. No gene is listed for this step.

Reaction sequence 76 (genes listed for only part of it)
Step 1: GMP <=> Guanosine. GMP + H2O <=> Guanosine + Orthophosphate (R01227, EC 3.1.3.5). Catalysed by 5'-nucleotidase: BAOM_0695, BAOM_2121, BAOM_4499.
Step 2: Guanosine <=> Guanine. Guanosine + Orthophosphate <=> Guanine + alpha-D-Ribose 1-phosphate (R02147, EC 2.4.2.1). Catalysed by purine-nucleoside phosphorylase: punA; purine-nucleoside phosphorylase: deoD; purine-nucleoside/S-methyl-5'-thioadenosine phosphorylase / adenosine deaminase: yfiH; purine/pyrimidine-nucleoside phosphorylase: BAOM_0258.
Step 3: Guanine <=> Xanthine. Guanine + H2O <=> Xanthine + Ammonia (R01676, EC 3.5.4.3). Catalysed by guanine deaminase: BAOM_2018, BAOM_2665.
Step 4: Xanthine <=> Urate. Reaction R02103 or R02107. No gene is listed for this step.

Further reactions
  Propenoyl-CoA <=> Propanoyl-CoA. Propanoyl-CoA + NADP+ <=> Propenoyl-CoA + NADPH + H+ (R00919, EC 1.3.1.-). Catalysed by acrylyl-CoA reductase (NADPH): BAOM_3410.
  trans,trans-Farnesyl diphosphate <=> Presqualene diphosphate. 2 trans,trans-Farnesyl diphosphate <=> Diphosphate + Presqualene diphosphate (R00702, EC 2.5.1.21). Catalysed by farnesyl-diphosphate farnesyltransferase: BAOM_3627.
  Presqualene diphosphate <=> Squalene. Presqualene diphosphate + NADPH + H+ <=> Diphosphate + Squalene + NADP+ (R02872, EC 2.5.1.21). Catalysed by farnesyl-diphosphate farnesyltransferase: BAOM_3627.
  3-Oxo-OPC8-CoA <=> OPC6-CoA. OPC6-CoA + Acetyl-CoA <=> CoA + 3-Oxo-OPC8-CoA (R07891, EC 2.3.1.16). Catalysed by acetyl-CoA acyltransferase: BAOM_2062, BAOM_4517.
  3-Oxo-OPC6-CoA <=> OPC4-CoA. OPC4-CoA + Acetyl-CoA <=> CoA + 3-Oxo-OPC6-CoA (R07895, EC 2.3.1.16). Catalysed by acetyl-CoA acyltransferase: BAOM_2062, BAOM_4517.
  3-Oxo-OPC4-CoA <=> (+)-7-Isojasmonic acid CoA. (+)-7-Isojasmonic acid CoA + Acetyl-CoA <=> CoA + 3-Oxo-OPC4-CoA (R07899, EC 2.3.1.16). Catalysed by acetyl-CoA acyltransferase: BAOM_2062, BAOM_4517.
  Pyruvate <=> Oxaloacetate. ATP + Pyruvate + HCO3- <=> ADP + Orthophosphate + Oxaloacetate (R00344, EC 6.4.1.1). Catalysed by pyruvate carboxylase: BAOM_0416, BAOM_1524.
  Acetoacetyl-CoA <=> (R)-3-Hydroxybutanoyl-CoA. (R)-3-Hydroxybutanoyl-CoA + NADP+ <=> Acetoacetyl-CoA + NADPH + H+ (R01977, EC 1.1.1.36). Catalysed by acetoacetyl-CoA reductase: BAOM_0805.
  (R)-3-Hydroxybutanoyl-CoA <=> Crotonoyl-CoA. (R)-3-Hydroxybutanoyl-CoA <=> Crotonoyl-CoA + H2O (R03027, EC 4.2.1.55). Catalysed by 3-hydroxybutyryl-CoA dehydratase: BAOM_1364, BAOM_2688, BAOM_2692, BAOM_4348.
  (2S)-Ethylmalonyl-CoA <=> (2R)-Ethylmalonyl-CoA (R09979, EC 5.1.99.1). Catalysed by methylmalonyl-CoA/ethylmalonyl-CoA epimerase: BAOM_3634.
  2-Oxoglutarate <=> L-Glutamate. L-Glutamate + NADP+ + H2O <=> 2-Oxoglutarate + Ammonia + NADPH + H+ (R00248, EC 1.4.1.13, 1.4.1.4). Catalysed by glutamate dehydrogenase (NADP+): BAOM_5041; glutamate synthase (NADPH) large chain: gltB (BAOM_0756), gltB (BAOM_1773); glutamate synthase (NADPH) small chain: gltD (BAOM_1774).
  D-Erythrose 4-phosphate + Glycerone phosphate <=> Sedoheptulose 1,7-bisphosphate. Sedoheptulose 1,7-bisphosphate <=> Glycerone phosphate + D-Erythrose 4-phosphate (R01829, EC 4.1.2.13). Catalysed by fructose-bisphosphate aldolase, class II: BAOM_4889.
  5'-Methylthioadenosine <=> 5-Methylthio-D-ribose. 5'-Methylthioadenosine + H2O <=> Adenine + 5-Methylthio-D-ribose (R01401, EC 3.2.2.9). Catalysed by adenosylhomocysteine nucleosidase: mtnN.
  5-Methylthio-D-ribose <=> S-Methyl-5-thio-D-ribose 1-phosphate. ATP + 5-Methylthio-D-ribose <=> ADP + S-Methyl-5-thio-D-ribose 1-phosphate (R04143, EC 2.7.1.100). Catalysed by 5-methylthioribose kinase: mtnK (BAOM_3226).
  5'-Methylthioadenosine <=> S-Methyl-5-thio-D-ribose 1-phosphate. 5'-Methylthioadenosine + Orthophosphate <=> Adenine + S-Methyl-5-thio-D-ribose 1-phosphate (R01402, EC 2.4.2.28). Catalysed by purine-nucleoside/S-methyl-5'-thioadenosine phosphorylase / adenosine deaminase: yfiH.
  5-Oxopentanoate <=> Glutarate. 5-Oxopentanoate + NAD+ + H2O <=> Glutarate + NADH + H+ (R02401, EC 1.2.1.20). Catalysed by succinate-semialdehyde dehydrogenase / glutarate-semialdehyde dehydrogenase: gabD (BAOM_0626).
  (S)-2-Hydroxyglutarate <=> 2-Oxoglutarate. (S)-2-Hydroxyglutarate + Quinone <=> 2-Oxoglutarate + Hydroquinone (R12217, EC 1.1.5.13). Catalysed by (S)-2-hydroxyglutarate dehydrogenase: lhgO (BAOM_4323).
  Hydroxypyruvate <=> D-Glycerate. D-Glycerate + NAD+ <=> Hydroxypyruvate + NADH + H+ (R01388, EC 1.1.1.26). Catalysed by glyoxylate reductase: gyaR (BAOM_1124).
  D-Glycerate <=> 2-Phospho-D-glycerate. D-Glycerate + ATP <=> 2-Phospho-D-glycerate + ADP (R08572, EC 2.7.1.165). Catalysed by glycerate 2-kinase: glxK (BAOM_0507), BAOM_1828.
  2-Phosphoglycolate <=> Glycolate. 2-Phosphoglycolate + H2O <=> Glycolate + Orthophosphate (R01334, EC 3.1.3.18). Catalysed by phosphoglycolate phosphatase: BAOM_0986, BAOM_3710.
  Glycolate + Oxygen <=> Glyoxylate + Hydrogen peroxide (R00475, EC 1.1.3.15). Catalysed by glycolate dehydrogenase FAD-linked subunit: glcD (BAOM_1343); glycolate dehydrogenase iron-sulfur subunit: glcF (BAOM_1344).
  D-Glycerate <=> 3-Phospho-D-glycerate. ATP + D-Glycerate <=> ADP + 3-Phospho-D-glycerate (R01514, EC 2.7.1.31). Catalysed by D-glycerate 3-kinase: BAOM_p038.
  Uridine <=> alpha-D-Ribose 1-phosphate. Uridine + Orthophosphate <=> Uracil + alpha-D-Ribose 1-phosphate (R01876, EC 2.4.2.2). Catalysed by pyrimidine-nucleoside phosphorylase: BAOM_3596; purine/pyrimidine-nucleoside phosphorylase: BAOM_0258.
  2-Methoxy-6-all-trans-polyprenyl-1,4-benzoquinol <=> 5-Methoxy-2-methyl-3-(all-trans-polyprenyl)benzene-1,4-diol. S-Adenosyl-L-methionine + 2-Methoxy-6-all-trans-polyprenyl-1,4-benzoquinol <=> S-Adenosyl-L-homocysteine + 5-Methoxy-2-methyl-3-(all-trans-polyprenyl)benzene-1,4-diol (R09737, EC 2.1.1.201). Catalysed by demethylmenaquinone methyltransferase / 2-methoxy-6-polyprenyl-1,4-benzoquinol methylase: ubiE.
  UDP-glucose <=> UDP-glucuronate. UDP-glucose + H2O + 2 NAD+ <=> UDP-glucuronate + 2 NADH + 2 H+ (R00286, EC 1.1.1.22). Catalysed by UDPglucose 6-dehydrogenase: BAOM_4088.
  2-(1,2-Epoxy-1,2-dihydrophenyl)acetyl-CoA <=> 2-Oxepin-2(3H)-ylideneacetyl-CoA (R09837, EC 5.3.3.18). Catalysed by 2-(1,2-epoxy-1,2-dihydrophenyl)acetyl-CoA isomerase: BAOM_0850, paaG (BAOM_1120), paaG (BAOM_2178).
  3-Oxo-5,6-dehydrosuberyl-CoA <=> 5-Carboxy-2-pentenoyl-CoA. 3-Oxo-5,6-dehydrosuberyl-CoA + CoA <=> 5-Carboxy-2-pentenoyl-CoA + Acetyl-CoA (R09839, EC 2.3.1.223). Catalysed by 2-(1,2-epoxy-1,2-dihydrophenyl)acetyl-CoA isomerase: BAOM_0850, paaG.
  (3S)-3-Hydroxyadipyl-CoA <=> 3-Oxoadipyl-CoA. (3S)-3-Hydroxyadipyl-CoA + NAD+ <=> 3-Oxoadipyl-CoA + NADH + H+ (R06941, EC 1.1.1.157). Catalysed by 3-hydroxybutyryl-CoA dehydrogenase: paaH (BAOM_1348), paaH (BAOM_1349), paaH (BAOM_4900).
  3-Oxoadipyl-CoA <=> Succinyl-CoA. Succinyl-CoA + Acetyl-CoA <=> CoA + 3-Oxoadipyl-CoA (R00829, EC 2.3.1.16). Catalysed by acetyl-CoA acyltransferase: BAOM_2062, BAOM_4517.
  3-Hydroxyanthranilate <=> 2-Amino-3-carboxymuconate semialdehyde. 3-Hydroxyanthranilate + Oxygen <=> 2-Amino-3-carboxymuconate semialdehyde (R02665, EC 1.13.11.6). Catalysed by 3-hydroxyanthranilate 3,4-dioxygenase: BAOM_0493.
  Oxaloacetate <=> L-Aspartate. L-Aspartate + 2-Oxoglutarate <=> Oxaloacetate + L-Glutamate (R00355, EC 2.6.1.1). Catalysed by aspartate aminotransferase: aspB.
  N-Acetyl-L-citrulline <=> L-Citrulline. N-Acetyl-L-citrulline + H2O <=> Acetate + L-Citrulline (R09107, EC 3.5.1.16). Catalysed by acetylornithine deacetylase: argE.
  Anthraniloyl-CoA <=> 2-Methylquinolin-4-ol. Anthraniloyl-CoA + 2 Malonyl-CoA <=> 2-Methylquinolin-4-ol + 3 CO2 + 3 CoA (R12049, EC 2.3.1.-). Catalysed by acyl carrier protein: acpP (BAOM_1621).
  Indoleglycerol phosphate <=> Indole. Indoleglycerol phosphate <=> Indole + D-Glyceraldehyde 3-phosphate (R02340, EC 4.2.1.20). Catalysed by tryptophan synthase alpha chain: trpA; tryptophan synthase beta chain: trpB.
  2,3,4,5-Tetrahydrodipicolinate <=> LL-2,6-Diaminoheptanedioate. LL-2,6-Diaminoheptanedioate + 2-Oxoglutarate <=> 2,3,4,5-Tetrahydrodipicolinate + L-Glutamate + H2O (R07613, EC 2.6.1.83). Catalysed by LL-diaminopimelate aminotransferase: BAOM_2011.
  Acetate <=> Acetyl-CoA. ATP + Acetate + CoA <=> AMP + Diphosphate + Acetyl-CoA (R00235, EC 6.2.1.1). Catalysed by acetyl-CoA synthetase: BAOM_4119, BAOM_4132.
  2-Amino-3-carboxymuconate semialdehyde <=> 2-Aminomuconate semialdehyde. 2-Amino-3-carboxymuconate semialdehyde <=> 2-Aminomuconate semialdehyde + CO2 (R04323, EC 4.1.1.45). Catalysed by aminocarboxymuconate-semialdehyde decarboxylase: BAOM_0494.
  2-Aminomuconate semialdehyde <=> 2-Aminomuconate. 2-Aminomuconate semialdehyde + NAD+ + H2O <=> 2-Aminomuconate + H+ + NADH (R03889, EC 1.2.1.32). Catalysed by aminomuconate-semialdehyde/2-hydroxymuconate-6-semialdehyde dehydrogenase: dmpC.
  5,10-Methylenetetrahydrofolate <=> 5-Methyltetrahydrofolate. 5-Methyltetrahydrofolate + NAD+ <=> 5,10-Methylenetetrahydrofolate + NADH + H+ (R07168, EC 1.5.1.54). Catalysed by methionine synthase / methylenetetrahydrofolate reductase (NADH): mmuM.
  2-Oxo-3-hydroxy-4-phosphobutanoate <=> O-Phospho-4-hydroxy-L-threonine. O-Phospho-4-hydroxy-L-threonine + 2-Oxoglutarate <=> 2-Oxo-3-hydroxy-4-phosphobutanoate + L-Glutamate (R05085, EC 2.6.1.52). Catalysed by phosphoserine aminotransferase: serC.
  Thiamin monophosphate <=> Thiamine. Thiamin monophosphate + H2O <=> Thiamine + Orthophosphate (R02135, EC 3.1.3.1, 3.1.3.100). Catalysed by alkaline phosphatase: BAOM_2027, BAOM_3586, BAOM_4730; ribosome biogenesis GTPase / thiamine phosphate phosphatase: rsgA (BAOM_1609).
  Thiamine <=> Thiamin diphosphate. ATP + Thiamine <=> AMP + Thiamin diphosphate (R00619, EC 2.7.6.2). Catalysed by thiamine pyrophosphokinase: BAOM_1611.
  UDP-N-acetyl-alpha-D-glucosamine <=> UDP-2-acetamido-4-dehydro-2,6-dideoxyglucose. UDP-N-acetyl-alpha-D-glucosamine <=> UDP-2-acetamido-4-dehydro-2,6-dideoxyglucose + H2O (R10266, EC 4.2.1.135). Catalysed by UDP-N-acetylglucosamine 4,6-dehydratase: BAOM_4759.
  2-trans,6-trans-Farnesal <=> Farnesoic acid. 2-trans,6-trans-Farnesal + NAD+ + H2O <=> Farnesoic acid + NADH + H+ (R08146, EC 1.2.1.3). Catalysed by aldehyde dehydrogenase (NAD+): BAOM_0421, BAOM_1412.
  L-Threonine <=> 2-Oxobutanoate. L-Threonine <=> 2-Oxobutanoate + Ammonia (R00996, EC 4.3.1.19). Catalysed by threonine dehydratase: BAOM_3258, BAOM_3259, BAOM_3366.
  Pimelate <=> Pimeloyl-CoA. ATP + Pimelate + CoA <=> AMP + Diphosphate + Pimeloyl-CoA (R03209, EC 6.2.1.14). Catalysed by 6-carboxyhexanoate--CoA ligase: BAOM_1991.
  7,8-Dihydroneopterin 3'-triphosphate <=> 6-Pyruvoyltetrahydropterin. 7,8-Dihydroneopterin 3'-triphosphate <=> 6-Pyruvoyltetrahydropterin + Triphosphate (R04286, EC 4.2.3.12). Catalysed by 6-pyruvoyltetrahydropterin/6-carboxytetrahydropterin synthase: queD.
  Ammonia <=> L-Glutamine. ATP + L-Glutamate + Ammonia <=> ADP + Orthophosphate + L-Glutamine (R00253, EC 6.3.1.2). Catalysed by glutamine synthetase: glnA (BAOM_1873), glnA (BAOM_2625).
  (2R)-O-Phospho-3-sulfolactate <=> (2R)-3-Sulfolactate. (2R)-O-Phospho-3-sulfolactate + H2O <=> (2R)-3-Sulfolactate + Orthophosphate (R05789, EC 3.1.3.71). Catalysed by 2-phosphosulfolactate phosphatase: BAOM_1756.
  (2R)-3-Sulfolactate <=> 3-Sulfopyruvate. (2R)-3-Sulfolactate + NAD+ <=> 3-Sulfopyruvate + NADH + H+ (R07136, EC 1.1.1.37). Catalysed by malate dehydrogenase: mdh.
  L-Arginine <=> L-Ornithine + Urea. L-Arginine + H2O <=> L-Ornithine + Urea (R00551, EC 3.5.3.1). Catalysed by arginase: BAOM_0192.
  L-Aspartate 4-semialdehyde <=> L-2,4-Diaminobutanoate. L-Glutamate + L-Aspartate 4-semialdehyde <=> 2-Oxoglutarate + L-2,4-Diaminobutanoate (R06977, EC 2.6.1.76). Catalysed by diaminobutyrate-2-oxoglutarate transaminase: BAOM_2467.
  Propanoyl-CoA <=> Propenoyl-CoA. Electron-transferring flavoprotein + Propanoyl-CoA <=> Reduced electron-transferring flavoprotein + Propenoyl-CoA (R04432, EC 1.3.8.1). Catalysed by butyryl-CoA dehydrogenase: BAOM_4898.
  O-Phospho-L-homoserine <=> L-Threonine. O-Phospho-L-homoserine + H2O <=> L-Threonine + Orthophosphate (R01466, EC 4.2.3.1). Catalysed by threonine synthase: thrC (BAOM_2850), thrC (BAOM_4482).
  Reduced FMN <=> FMN. Reduced FMN + NAD+ <=> FMN + NADH + H+ (R05705, EC 1.5.1.39). Catalysed by FMN reductase [NAD(P)H]: BAOM_2239.
  Long-chain acyl-[acyl-carrier protein] <=> Pimeloyl-[acyl-carrier protein]. Long-chain acyl-[acyl-carrier protein] + 2 Reduced flavodoxin + 3 Oxygen <=> Pimeloyl-[acyl-carrier protein] + n-Alkanal + 2 Oxidized flavodoxin + 3 H2O (R10123, EC 1.14.14.46). Catalysed by pimeloyl-[acyl-carrier protein] synthase: bioI (BAOM_2460).
  L-Serine <=> Pyruvate. L-Serine <=> Pyruvate + Ammonia (R00220, EC 4.3.1.17, 4.3.1.19). Catalysed by L-serine dehydratase: BAOM_0790; threonine dehydratase: BAOM_3258, BAOM_3259, BAOM_3366.
  3-Aminopropanal <=> beta-Alanine. 3-Aminopropanal + NAD+ + H2O <=> beta-Alanine + NADH + H+ (R00904, EC 1.2.1.3). Catalysed by aldehyde dehydrogenase (NAD+): BAOM_0421, BAOM_1412.
  8-Amino-7-(carboxyamino)nonanoate <=> Dethiobiotin. 8-Amino-7-(carboxyamino)nonanoate + ATP <=> Dethiobiotin + ADP + Orthophosphate (R12934, EC 6.3.3.3). Catalysed by dethiobiotin synthetase: bioD.
  Decaprenol phosphate + UDP-N-acetyl-D-glucosamine <=> GlcNAc-pyrophosphoryldecaprenol. UDP-N-acetyl-D-glucosamine + Decaprenol phosphate <=> UMP + GlcNAc-pyrophosphoryldecaprenol (R12075, EC 2.7.8.35). Catalysed by UDP-GlcNAc:undecaprenyl-phosphate/decaprenyl-phosphate GlcNAc-1-phosphate transferase: wecA (BAOM_4709).
  1D-myo-Inositol 3-phosphate <=> myo-Inositol. 1D-myo-Inositol 3-phosphate + H2O <=> myo-Inositol + Orthophosphate (R01187, EC 3.1.3.25). Catalysed by myo-inositol-1(or 4)-monophosphatase: BAOM_1513.
  UDP-alpha-D-galactose <=> UDP-glucose. UDP-glucose <=> UDP-alpha-D-galactose (R00291, EC 5.1.3.2). Catalysed by UDP-glucose 4-epimerase: galE (BAOM_0285), galE (BAOM_4753).
  2-Oxo-2,3-dihydrofuran-5-acetate <=> 3-Oxoadipate. 2-Oxo-2,3-dihydrofuran-5-acetate + H2O <=> 3-Oxoadipate (R02991, EC 3.1.1.24). Catalysed by 3-oxoadipate enol-lactonase: BAOM_0803, pcaD (BAOM_2999).
  1-Acyl-sn-glycerol 3-phosphate <=> Phosphatidate. Phosphatidate + CoA <=> 1-Acyl-sn-glycerol 3-phosphate + Acyl-CoA (R02241, EC 2.3.1.51). Catalysed by 1-acyl-sn-glycerol-3-phosphate acyltransferase: plsC (BAOM_3548).
  [Lipoyl-carrier protein E2]-N6-octanoyl-L-lysine <=> Enzyme N6-(dihydrolipoyl)lysine. [Lipoyl-carrier protein E2]-N6-octanoyl-L-lysine + [Fe-S] cluster scaffold protein carrying a [4Fe-4S]2+ cluster + 2 S-Adenosyl-L-methionine + 2 Reduced [2Fe-2S] ferredoxin + 8 H+ <=> Enzyme N6-(dihydrolipoyl)lysine + [Fe-S] cluster scaffold protein + 2 Hydrogen sulfide + 4 Fe2+ + 2 L-Methionine + 2 5'-Deoxyadenosine + 2 Oxidized [2Fe-2S] ferredoxin (R12423, EC 2.8.1.8). Catalysed by lipoyl synthase: lipA.
  2,5-Dioxopentanoate <=> 2-Oxoglutarate. 2,5-Dioxopentanoate + NADP+ + H2O <=> 2-Oxoglutarate + NADPH + H+ (R00264, EC 1.2.1.3). Catalysed by aldehyde dehydrogenase (NAD+): BAOM_0421, BAOM_1412.
  Prephenate <=> 3-(4-Hydroxyphenyl)pyruvate. Prephenate + NAD+ <=> 3-(4-Hydroxyphenyl)pyruvate + CO2 + NADH + H+ (R01728, EC 1.3.1.12). Catalysed by prephenate dehydrogenase: tyrA2 (BAOM_3524).
  Succinate semialdehyde <=> Succinate. Succinate semialdehyde + NAD+ + H2O <=> Succinate + NADH + H+ (R00713, EC 1.2.1.16). Catalysed by succinate-semialdehyde dehydrogenase / glutarate-semialdehyde dehydrogenase: gabD.
  Succinate semialdehyde <=> Succinate. Succinate semialdehyde + NADP+ + H2O <=> Succinate + NADPH + H+ (R00714, EC 1.2.1.16, 1.2.1.79). Catalysed by succinate-semialdehyde dehydrogenase / glutarate-semialdehyde dehydrogenase: gabD.
  alpha-D-Glucose 6-phosphate <=> D-Glucose 1-phosphate. D-Glucose 1-phosphate <=> alpha-D-Glucose 6-phosphate (R00959, EC 5.4.2.2). Catalysed by phosphoglucomutase: pgm (BAOM_0839).
  L-Arogenate <=> L-Phenylalanine. L-Arogenate <=> L-Phenylalanine + H2O + CO2 (R00691, EC 4.2.1.51). Catalysed by prephenate dehydratase: pheA2.
  L-Glutamate 5-semialdehyde <=> L-Glutamate. L-Glutamate 5-semialdehyde + NADP+ + H2O <=> L-Glutamate + NADPH + H+ (R13148, EC 1.2.1.88). Catalysed by 1-pyrroline-5-carboxylate dehydrogenase: BAOM_4417.
  D-Glucose 1-phosphate <=> D-Glucose 6-phosphate (R08639, EC 5.4.2.2). Catalysed by phosphoglucomutase: pgm.
  Hexadecanoic acid <=> Palmitoyl-CoA. ATP + Hexadecanoic acid + CoA <=> AMP + Palmitoyl-CoA + Diphosphate (R01280, EC 6.2.1.3). Catalysed by long-chain-fatty-acid---CoA ligase: BAOM_1020, BAOM_1347, BAOM_2186, BAOM_2804, BAOM_4036.
  Ubiquinone + NADH + H+ => Ubiquinol + NAD+. Ubiquinone + NADH + H+ + 4 H+ <=> Ubiquinol + NAD+ + 4 H+ (R11945, EC 7.1.1.2). Catalysed by NADH-quinone oxidoreductase subunit A: nuoA (BAOM_4859); NADH-quinone oxidoreductase subunit B: nuoB (BAOM_4858); NADH-quinone oxidoreductase subunit C: nuoC (BAOM_4857); NADH-quinone oxidoreductase subunit D: nuoD (BAOM_4856); NADH-quinone oxidoreductase subunit H: nuoH (BAOM_4855); NADH-quinone oxidoreductase subunit I: nuoI (BAOM_4854); NADH-quinone oxidoreductase subunit J: nuoJ (BAOM_4853); NADH-quinone oxidoreductase subunit K: nuoK (BAOM_4852); NADH-quinone oxidoreductase subunit L: nuoL (BAOM_4851); NADH-quinone oxidoreductase subunit M: BAOM_4850; NADH-quinone oxidoreductase subunit N: BAOM_4849.
  D-Ribose 5-phosphate <=> 5-Phospho-alpha-D-ribose 1-diphosphate. ATP + D-Ribose 5-phosphate <=> AMP + 5-Phospho-alpha-D-ribose 1-diphosphate (R01049, EC 2.7.6.1). Catalysed by ribose-phosphate pyrophosphokinase: BAOM_0055.

This pathway is Metabolic pathways - Peribacillus asahii.
KEGG pathway pasa01100
